A KEGG organism pathway
Organism: Bacillus anthracis HYU01 (Prokaryotes > Bacteria > Bacilli > Bacillus)
The steps and any description are KEGG's general ones. This genome's genes are matched to them by orthology.

## Reactions
  L-Tryptophan => L-Formylkynurenine. L-Tryptophan + Oxygen <=> L-Formylkynurenine (R00678, EC 1.13.11.11). Catalysed by tryptophan 2,3-dioxygenase: HYU01_13645.
  L-Formylkynurenine => L-Kynurenine. L-Formylkynurenine + H2O <=> Formate + L-Kynurenine (R01959, EC 3.5.1.9). Catalysed by arylformamidase: HYU01_13650.
  3-Hydroxy-L-kynurenine => 3-Hydroxyanthranilate. 3-Hydroxy-L-kynurenine + H2O <=> 3-Hydroxyanthranilate + L-Alanine (R02668, EC 3.7.1.3). Catalysed by kynureninase: HYU01_13655.
  3-Hydroxyanthranilate => Cinnavalininate. 2 3-Hydroxyanthranilate + 4 Oxygen <=> Cinnavalininate + 2 Superoxide + 2 Hydrogen peroxide + 2 H+ (R02670, EC 1.11.1.6). Catalysed by catalase: HYU01_04570, HYU01_06010, HYU01_15585, HYU01_14970.
  Indole-3-acetaldehyde => Indole-3-acetate. Indole-3-acetaldehyde + NAD+ + H2O <=> Indole-3-acetate + NADH + H+ (R02678, EC 1.2.1.3). Catalysed by aldehyde dehydrogenase (NAD+): HYU01_14035, HYU01_06610, HYU01_17660.
  (Indol-3-yl)acetamide => Indole-3-acetate. (Indol-3-yl)acetamide + H2O <=> Indole-3-acetate + Ammonia (R03096, EC 3.5.1.4). Catalysed by amidase: HYU01_12880, HYU01_09635, HYU01_10365.
  L-Formylkynurenine => Formylanthranilate. L-Formylkynurenine + H2O <=> Formylanthranilate + L-Alanine (R03936, EC 3.7.1.3). Catalysed by kynureninase: HYU01_13655.
  Formylanthranilate => Anthranilate. Formylanthranilate + H2O <=> Formate + Anthranilate (R00988, EC 3.5.1.9). Catalysed by arylformamidase: HYU01_13650.
  L-Kynurenine => Anthranilate. L-Kynurenine + H2O <=> Anthranilate + L-Alanine (R00987, EC 3.7.1.3). Catalysed by kynureninase: HYU01_13655.
  3-Hydroxykynurenamine => 4,8-Dihydroxyquinoline. 3-Hydroxykynurenamine + Oxygen <=> 4,8-Dihydroxyquinoline + Ammonia + Hydrogen peroxide (R04907, EC 1.4.3.4). Catalysed by monoamine oxidase: HYU01_10105, HYU01_09650.
  2-Oxoadipate => Glutaryl-CoA. 2-Oxoadipate + CoA + NAD+ <=> Glutaryl-CoA + CO2 + NADH + H+ (R01933, EC 1.2.1.-). Catalysed by dihydrolipoyl dehydrogenase: acoL (HYU01_13750), HYU01_20445, HYU01_21405; 2-oxoglutarate dehydrogenase E2 component (dihydrolipoamide succinyltransferase): HYU01_06495.
  Acetoacetyl-CoA => Acetyl-CoA. 2 Acetyl-CoA <=> CoA + Acetoacetyl-CoA (R00238, EC 2.3.1.9). Catalysed by acetyl-CoA C-acetyltransferase: HYU01_27295, HYU01_20720, HYU01_18010.
  5-Hydroxy-N-formylkynurenine => 5-Hydroxykynurenine. 5-Hydroxy-N-formylkynurenine + H2O <=> 5-Hydroxykynurenine + Formate (R04911, EC 3.5.1.9). Catalysed by arylformamidase: HYU01_13650.
  5-Hydroxykynurenamine => 4,6-Dihydroxyquinoline. 5-Hydroxykynurenamine + H2O + Oxygen <=> 4,6-Dihydroxyquinoline + Ammonia + Hydrogen peroxide + H2O (R04908, EC 1.4.3.4). Catalysed by monoamine oxidase: HYU01_10105, HYU01_09650.
  Serotonin => 5-Hydroxyindoleacetaldehyde. Serotonin + H2O + Oxygen <=> 5-Hydroxyindoleacetaldehyde + Ammonia + Hydrogen peroxide (R02908, EC 1.4.3.4). Catalysed by monoamine oxidase: HYU01_10105, HYU01_09650.
  5-Hydroxyindoleacetaldehyde => 5-Hydroxyindoleacetate. 5-Hydroxyindoleacetaldehyde + NAD+ + H2O <=> 5-Hydroxyindoleacetate + H+ + NADH (R04903, EC 1.2.1.3). Catalysed by aldehyde dehydrogenase (NAD+): HYU01_14035, HYU01_06610, HYU01_17660.
  Melatonin => 6-Hydroxymelatonin. Melatonin + [Reduced NADPH---hemoprotein reductase] + Oxygen <=> 6-Hydroxymelatonin + [Oxidized NADPH---hemoprotein reductase] + H2O (R03629, EC 1.14.14.1). Catalysed by cytochrome P450 / NADPH-cytochrome P450 reductase: HYU01_15855.
  Tryptamine => Indole-3-acetaldehyde. Tryptamine + H2O + Oxygen <=> Indole-3-acetaldehyde + Ammonia + Hydrogen peroxide (R02173, EC 1.4.3.4). Catalysed by monoamine oxidase: HYU01_10105, HYU01_09650.

Name of this pathway: Tryptophan metabolism - Bacillus anthracis HYU01
KEGG pathway banh00380
Class: Metabolism > Amino acid metabolism
